Biosynthesis of amino acids - Thalassospira marina
KEGG pathway thac01230
Organism: Thalassospira marina (Prokaryotes > Bacteria > Alphaproteobacteria > Thalassospira)
Projected from a reference pathway through KEGG orthologs, so not all of it need apply to this organism.
Class: Pathway map

This map presents a modular architecture of the biosynthesis pathways of twenty amino acids, which may be viewed as consisting of the core part and its extensions. The core part is the KEGG module for conversion of three-carbon compounds from glyceraldehyde-3P to pyruvate, together with the pathways around serine and glycine. This KEGG module is the most conserved one in the KEGG MODULE database and is found in almost all the completely sequenced genomes. The extensions are the pathways containing the reaction modules RM001, RM033, RM032, and RM002 for biosynthesis of branched-chain amino acids (left) and basic amino acids (bottom), and the pathways for biosynthesis of histidine and aromatic amino acids (top right). It is interesting to note that the so-called essential amino acids that cannot be synthesized in human and other organisms generally appear in these extensions. Furthermore, the bottom extension of basic amino acids appears to be most divergent containing multiple pathways for lysine biosynthesis and multiple gene sets for arginine biosynthesis.

Valine/isoleucine biosynthesis, pyruvate => valine / 2-oxobutanoate => isoleucine (module M00019, complete in this genome):
1) Pyruvate => (S)-2-Acetolactate. (S)-2-Acetolactate + CO2 <=> 2 Pyruvate (R00226, EC 2.2.1.6). Catalysed by acetolactate synthase I/II/III large subunit: CSC3H3_00025, CSC3H3_12565, CSC3H3_13915, CSC3H3_18950, CSC3H3_22890; acetolactate synthase I/III small subunit: CSC3H3_13920.
2) (S)-2-Acetolactate <=> 3-Hydroxy-3-methyl-2-oxobutanoic acid (R05071, EC 1.1.1.86). Catalysed by ketol-acid reductoisomerase: CSC3H3_13925.
3) 3-Hydroxy-3-methyl-2-oxobutanoic acid => (R)-2,3-Dihydroxy-3-methylbutanoate. (R)-2,3-Dihydroxy-3-methylbutanoate + NADP+ <=> 3-Hydroxy-3-methyl-2-oxobutanoic acid + NADPH + H+ (R04440, EC 1.1.1.86). Catalysed by ketol-acid reductoisomerase: CSC3H3_13925.
  Alternative to steps 2-3: (S)-2-Acetolactate => (R)-2,3-Dihydroxy-3-methylbutanoate. (R)-2,3-Dihydroxy-3-methylbutanoate + NADP+ <=> (S)-2-Acetolactate + NADPH + H+ (R04439, EC 1.1.1.86). Catalysed by ketol-acid reductoisomerase: CSC3H3_13925.
4) (R)-2,3-Dihydroxy-3-methylbutanoate => 3-Methyl-2-oxobutanoic acid. (R)-2,3-Dihydroxy-3-methylbutanoate <=> 3-Methyl-2-oxobutanoic acid + H2O (R04441, EC 4.2.1.9). Catalysed by dihydroxy-acid dehydratase: CSC3H3_07025, CSC3H3_22675, ilvD (CSC3H3_23095).
5) 3-Methyl-2-oxobutanoic acid <=> L-Valine. L-Valine + 2-Oxoglutarate <=> 3-Methyl-2-oxobutanoic acid + L-Glutamate (R01214, EC 2.6.1.42). Catalysed by branched-chain amino acid aminotransferase: CSC3H3_04710, CSC3H3_09115, CSC3H3_15600.
6) New starting compound: 2-Oxobutanoate => (S)-2-Aceto-2-hydroxybutanoate. Pyruvate + 2-Oxobutanoate <=> (S)-2-Aceto-2-hydroxybutanoate + CO2 (R08648, EC 2.2.1.6). Catalysed by acetolactate synthase I/II/III large subunit: CSC3H3_00025, CSC3H3_12565, CSC3H3_13915, CSC3H3_18950, CSC3H3_22890; acetolactate synthase I/III small subunit: CSC3H3_13920.
7) (S)-2-Aceto-2-hydroxybutanoate <=> (R)-3-Hydroxy-3-methyl-2-oxopentanoate (R05069, EC 1.1.1.86). Catalysed by ketol-acid reductoisomerase: CSC3H3_13925.
8) (R)-3-Hydroxy-3-methyl-2-oxopentanoate => (R)-2,3-Dihydroxy-3-methylpentanoate. (R)-2,3-Dihydroxy-3-methylpentanoate + NADP+ <=> (R)-3-Hydroxy-3-methyl-2-oxopentanoate + NADPH + H+ (R05068, EC 1.1.1.86). Catalysed by ketol-acid reductoisomerase: CSC3H3_13925.
9) (R)-2,3-Dihydroxy-3-methylpentanoate => (S)-3-Methyl-2-oxopentanoic acid. (R)-2,3-Dihydroxy-3-methylpentanoate <=> (S)-3-Methyl-2-oxopentanoic acid + H2O (R05070, EC 4.2.1.9). Catalysed by dihydroxy-acid dehydratase: CSC3H3_07025, CSC3H3_22675, ilvD.
10) (S)-3-Methyl-2-oxopentanoic acid <=> L-Isoleucine. L-Isoleucine + 2-Oxoglutarate <=> (S)-3-Methyl-2-oxopentanoic acid + L-Glutamate (R02199, EC 2.6.1.42). Catalysed by branched-chain amino acid aminotransferase: CSC3H3_04710, CSC3H3_09115, CSC3H3_15600.

Lysine biosynthesis, succinyl-DAP pathway, aspartate => lysine (module M00016, complete in this genome):
1) L-Aspartate => 4-Phospho-L-aspartate. ATP + L-Aspartate <=> ADP + 4-Phospho-L-aspartate (R00480, EC 2.7.2.4). Catalysed by aspartate kinase: CSC3H3_09580, CSC3H3_13175.
2) 4-Phospho-L-aspartate => L-Aspartate 4-semialdehyde. L-Aspartate 4-semialdehyde + Orthophosphate + NADP+ <=> 4-Phospho-L-aspartate + NADPH + H+ (R02291, EC 1.2.1.11). Catalysed by aspartate-semialdehyde dehydrogenase: CSC3H3_00760, CSC3H3_01980.
3) L-Aspartate 4-semialdehyde => (2S,4S)-4-Hydroxy-2,3,4,5-tetrahydrodipicolinate. L-Aspartate 4-semialdehyde + Pyruvate <=> (2S,4S)-4-Hydroxy-2,3,4,5-tetrahydrodipicolinate + H2O (R10147, EC 4.3.3.7). Catalysed by 4-hydroxy-tetrahydrodipicolinate synthase: CSC3H3_09990, CSC3H3_20275.
4) (2S,4S)-4-Hydroxy-2,3,4,5-tetrahydrodipicolinate => 2,3,4,5-Tetrahydrodipicolinate. 2,3,4,5-Tetrahydrodipicolinate + NAD+ + H2O <=> (2S,4S)-4-Hydroxy-2,3,4,5-tetrahydrodipicolinate + NADH + H+ (R04198, EC 1.17.1.8). Catalysed by 4-hydroxy-tetrahydrodipicolinate reductase: CSC3H3_19110. Alternatively: 2,3,4,5-Tetrahydrodipicolinate + NADP+ + H2O <=> (2S,4S)-4-Hydroxy-2,3,4,5-tetrahydrodipicolinate + NADPH + H+ (R04199, EC 1.17.1.8). Catalysed by 4-hydroxy-tetrahydrodipicolinate reductase: CSC3H3_19110.
5) 2,3,4,5-Tetrahydrodipicolinate => N-Succinyl-2-L-amino-6-oxoheptanedioate. Succinyl-CoA + 2,3,4,5-Tetrahydrodipicolinate + H2O <=> CoA + N-Succinyl-2-L-amino-6-oxoheptanedioate (R04365, EC 2.3.1.117). Catalysed by 2,3,4,5-tetrahydropyridine-2,6-dicarboxylate N-succinyltransferase: dapD (CSC3H3_00560).
6) N-Succinyl-2-L-amino-6-oxoheptanedioate => N-Succinyl-LL-2,6-diaminoheptanedioate. N-Succinyl-LL-2,6-diaminoheptanedioate + 2-Oxoglutarate <=> N-Succinyl-2-L-amino-6-oxoheptanedioate + L-Glutamate (R04475, EC 2.6.1.17). Catalysed by acetylornithine/N-succinyldiaminopimelate aminotransferase: CSC3H3_00190; N-succinyldiaminopimelate aminotransferase: CSC3H3_11185.
7) N-Succinyl-LL-2,6-diaminoheptanedioate => LL-2,6-Diaminoheptanedioate. N-Succinyl-LL-2,6-diaminoheptanedioate + H2O <=> Succinate + LL-2,6-Diaminoheptanedioate (R02734, EC 3.5.1.18). Catalysed by succinyl-diaminopimelate desuccinylase: CSC3H3_00555.
8) LL-2,6-Diaminoheptanedioate <=> meso-2,6-Diaminoheptanedioate (R02735, EC 5.1.1.7). Catalysed by diaminopimelate epimerase: CSC3H3_02165.
9) meso-2,6-Diaminoheptanedioate => L-Lysine. meso-2,6-Diaminoheptanedioate <=> L-Lysine + CO2 (R00451, EC 4.1.1.20). Catalysed by diaminopimelate decarboxylase: lysA (CSC3H3_16780).

Methionine biosynthesis, aspartate => homoserine => methionine (module M00017, complete in this genome):
1) L-Aspartate => 4-Phospho-L-aspartate. Reaction R00480 (CSC3H3_09580, CSC3H3_13175), as in step 1 of module M00016.
2) 4-Phospho-L-aspartate => L-Aspartate 4-semialdehyde. Reaction R02291 (CSC3H3_00760, CSC3H3_01980), as in step 2 of module M00016.
3) L-Aspartate 4-semialdehyde => L-Homoserine. L-Homoserine + NAD+ <=> L-Aspartate 4-semialdehyde + NADH + H+ (R01773, EC 1.1.1.3). Catalysed by homoserine dehydrogenase: CSC3H3_07665. Alternatively: L-Homoserine + NADP+ <=> L-Aspartate 4-semialdehyde + NADPH + H+ (R01775, EC 1.1.1.3). Catalysed by homoserine dehydrogenase: CSC3H3_07665.
4) L-Homoserine => O-Succinyl-L-homoserine. Succinyl-CoA + L-Homoserine <=> CoA + O-Succinyl-L-homoserine (R01777, EC 2.3.1.46). Catalysed by homoserine O-acetyltransferase/O-succinyltransferase: CSC3H3_16845.
5) O-Succinyl-L-homoserine => L-Cystathionine. O-Succinyl-L-homoserine + L-Cysteine <=> L-Cystathionine + Succinate (R03260, EC 2.5.1.48). Catalysed by cystathionine gamma-synthase: CSC3H3_07820.
6) From the product of step 3: L-Homoserine => O-Phospho-L-homoserine. ATP + L-Homoserine <=> ADP + O-Phospho-L-homoserine (R01771, EC 2.7.1.39). Catalysed by homoserine kinase type II: CSC3H3_16660.
7) O-Phospho-L-homoserine => L-Cystathionine. Reaction R13363. No gene is listed for this step.
8) L-Cystathionine => L-Homocysteine. L-Cystathionine + H2O <=> L-Homocysteine + Ammonia + Pyruvate (R01286, EC 4.4.1.13). Catalysed by cysteine-S-conjugate beta-lyase: metC (CSC3H3_07935), CSC3H3_16270, CSC3H3_22575.
9) L-Homocysteine => L-Methionine. 5-Methyltetrahydrofolate + L-Homocysteine <=> Tetrahydrofolate + L-Methionine (R00946, EC 2.1.1.13). Catalysed by 5-methyltetrahydrofolate--homocysteine methyltransferase: CSC3H3_14805, CSC3H3_14810. Alternatively: 5-Methyltetrahydropteroyltri-L-glutamate + L-Homocysteine <=> Tetrahydropteroyltri-L-glutamate + L-Methionine (R04405, EC 2.1.1.14). Catalysed by 5-methyltetrahydropteroyltriglutamate--homocysteine methyltransferase: CSC3H3_01200.

Histidine biosynthesis, PRPP => histidine (module M00026, complete in this genome):
1) 5-Phospho-alpha-D-ribose 1-diphosphate => 1-(5-Phospho-D-ribosyl)-ATP. 1-(5-Phospho-D-ribosyl)-ATP + Diphosphate <=> ATP + 5-Phospho-alpha-D-ribose 1-diphosphate (R01071, EC 2.4.2.17). Catalysed by ATP phosphoribosyltransferase: CSC3H3_14015; ATP phosphoribosyltransferase regulatory subunit: CSC3H3_08235.
2) 1-(5-Phospho-D-ribosyl)-ATP => Phosphoribosyl-AMP. 1-(5-Phospho-D-ribosyl)-ATP + H2O <=> Phosphoribosyl-AMP + Diphosphate (R04035, EC 3.6.1.31). Catalysed by phosphoribosyl-ATP pyrophosphohydrolase: CSC3H3_19740.
3) Phosphoribosyl-AMP => 5-(5-Phospho-D-ribosylaminoformimino)-1-(5-phosphoribosyl)-imidazole-4-carboxamide. Phosphoribosyl-AMP + H2O <=> 5-(5-Phospho-D-ribosylaminoformimino)-1-(5-phosphoribosyl)-imidazole-4-carboxamide (R04037, EC 3.5.4.19). Catalysed by phosphoribosyl-AMP cyclohydrolase: CSC3H3_07915.
4) 5-(5-Phospho-D-ribosylaminoformimino)-1-(5-phosphoribosyl)-imidazole-4-carboxamide <=> N-(5'-Phospho-D-1'-ribulosylformimino)-5-amino-1-(5''-phospho-D-ribosyl)-4-imidazolecarboxamide (R04640, EC 5.3.1.16). Catalysed by phosphoribosylformimino-5-aminoimidazole carboxamide ribotide isomerase: hisA (CSC3H3_19750).
5) N-(5'-Phospho-D-1'-ribulosylformimino)-5-amino-1-(5''-phospho-D-ribosyl)-4-imidazolecarboxamide => D-erythro-1-(Imidazol-4-yl)glycerol 3-phosphate. N-(5'-Phospho-D-1'-ribulosylformimino)-5-amino-1-(5''-phospho-D-ribosyl)-4-imidazolecarboxamide + L-Glutamine <=> D-erythro-1-(Imidazol-4-yl)glycerol 3-phosphate + 1-(5'-Phosphoribosyl)-5-amino-4-imidazolecarboxamide + L-Glutamate (R04558, EC 4.3.2.10). Catalysed by imidazole glycerol-phosphate synthase subunit HisF: CSC3H3_19745; imidazole glycerol-phosphate synthase subunit HisH: CSC3H3_19760.
6) D-erythro-1-(Imidazol-4-yl)glycerol 3-phosphate => 3-(Imidazol-4-yl)-2-oxopropyl phosphate. D-erythro-1-(Imidazol-4-yl)glycerol 3-phosphate <=> 3-(Imidazol-4-yl)-2-oxopropyl phosphate + H2O (R03457, EC 4.2.1.19). Catalysed by imidazoleglycerol-phosphate dehydratase: CSC3H3_19770.
7) 3-(Imidazol-4-yl)-2-oxopropyl phosphate => L-Histidinol phosphate. L-Histidinol phosphate + 2-Oxoglutarate <=> 3-(Imidazol-4-yl)-2-oxopropyl phosphate + L-Glutamate (R03243, EC 2.6.1.9). Catalysed by histidinol-phosphate aminotransferase: CSC3H3_16835.
8) L-Histidinol phosphate => L-Histidinol. L-Histidinol phosphate + H2O <=> L-Histidinol + Orthophosphate (R03013, EC 3.1.3.15). Catalysed by histidinol-phosphatase: hisN (CSC3H3_17800).
9) L-Histidinol => L-Histidinal. L-Histidinol + NAD+ <=> L-Histidinal + NADH + H+ (R03012, EC 1.1.1.23). Catalysed by histidinol dehydrogenase: hisD (CSC3H3_14010).
10) L-Histidinal => L-Histidine. L-Histidinal + H2O + NAD+ <=> L-Histidine + NADH + H+ (R01163, EC 1.1.1.23). Catalysed by histidinol dehydrogenase: hisD.

Shikimate pathway, phosphoenolpyruvate + erythrose-4P => chorismate (module M00022, complete in this genome):
1) Phosphoenolpyruvate + D-Erythrose 4-phosphate => 2-Dehydro-3-deoxy-D-arabino-heptonate 7-phosphate. Phosphoenolpyruvate + D-Erythrose 4-phosphate + H2O <=> 2-Dehydro-3-deoxy-D-arabino-heptonate 7-phosphate + Orthophosphate (R01826, EC 2.5.1.54). Catalysed by 3-deoxy-7-phosphoheptulonate synthase: CSC3H3_03810.
2) 2-Dehydro-3-deoxy-D-arabino-heptonate 7-phosphate => 3-Dehydroquinate. 2-Dehydro-3-deoxy-D-arabino-heptonate 7-phosphate <=> 3-Dehydroquinate + Orthophosphate (R03083, EC 4.2.3.4). Catalysed by 3-dehydroquinate synthase: CSC3H3_02475.
3) 3-Dehydroquinate => 3-Dehydroshikimate. 3-Dehydroquinate <=> 3-Dehydroshikimate + H2O (R03084, EC 4.2.1.10). Catalysed by 3-dehydroquinate dehydratase II: aroQ (CSC3H3_11525).
4) 3-Dehydroshikimate => Shikimate. Shikimate + NADP+ <=> 3-Dehydroshikimate + NADPH + H+ (R02413, EC 1.1.1.25). Catalysed by shikimate dehydrogenase: CSC3H3_19575.
5) Shikimate => Shikimate 3-phosphate. ATP + Shikimate <=> ADP + Shikimate 3-phosphate (R02412, EC 2.7.1.71). Catalysed by shikimate kinase: CSC3H3_02470.
6) Shikimate 3-phosphate => 5-O-(1-Carboxyvinyl)-3-phosphoshikimate. Phosphoenolpyruvate + Shikimate 3-phosphate <=> Orthophosphate + 5-O-(1-Carboxyvinyl)-3-phosphoshikimate (R03460, EC 2.5.1.19). Catalysed by 3-phosphoshikimate 1-carboxyvinyltransferase: aroA (CSC3H3_20435).
7) 5-O-(1-Carboxyvinyl)-3-phosphoshikimate => Chorismate. 5-O-(1-Carboxyvinyl)-3-phosphoshikimate <=> Chorismate + Orthophosphate (R01714, EC 4.2.3.5). Catalysed by chorismate synthase: CSC3H3_06465.

Tryptophan biosynthesis, chorismate => tryptophan (module M00023, complete in this genome):
1) Chorismate => Anthranilate. Chorismate + Ammonia <=> Anthranilate + Pyruvate + H2O (R00985, EC 4.1.3.27). Catalysed by anthranilate synthase component I: CSC3H3_10090; anthranilate synthase component II: CSC3H3_10100; anthranilate synthase: CSC3H3_00670. Alternatively: Chorismate + L-Glutamine <=> Anthranilate + Pyruvate + L-Glutamate (R00986, EC 4.1.3.27). Catalysed by anthranilate synthase component I: CSC3H3_10090; anthranilate synthase component II: CSC3H3_10100; anthranilate synthase: CSC3H3_00670.
2) Anthranilate => N-(5-Phospho-D-ribosyl)anthranilate. N-(5-Phospho-D-ribosyl)anthranilate + Diphosphate <=> Anthranilate + 5-Phospho-alpha-D-ribose 1-diphosphate (R01073, EC 2.4.2.18). Catalysed by anthranilate phosphoribosyltransferase: trpD (CSC3H3_10105).
3) N-(5-Phospho-D-ribosyl)anthranilate <=> 1-(2-Carboxyphenylamino)-1-deoxy-D-ribulose 5-phosphate (R03509, EC 5.3.1.24). Catalysed by phosphoribosylanthranilate isomerase: CSC3H3_00680.
4) 1-(2-Carboxyphenylamino)-1-deoxy-D-ribulose 5-phosphate => Indoleglycerol phosphate. 1-(2-Carboxyphenylamino)-1-deoxy-D-ribulose 5-phosphate <=> Indoleglycerol phosphate + CO2 + H2O (R03508, EC 4.1.1.48). Catalysed by indole-3-glycerol phosphate synthase: CSC3H3_10110.
5) Indoleglycerol phosphate => L-Tryptophan. L-Serine + Indoleglycerol phosphate <=> L-Tryptophan + D-Glyceraldehyde 3-phosphate + H2O (R02722, EC 4.2.1.20). Catalysed by tryptophan synthase alpha chain: CSC3H3_17140, CSC3H3_19080; tryptophan synthase beta chain: trpB (CSC3H3_17145), trpB (CSC3H3_19075).

Ornithine biosynthesis, glutamate => ornithine (module M00028, complete in this genome):
1) L-Glutamate => N-Acetyl-L-glutamate. Acetyl-CoA + L-Glutamate <=> CoA + N-Acetyl-L-glutamate (R00259, EC 2.3.1.1). Catalysed by glutamate N-acetyltransferase / amino-acid N-acetyltransferase: CSC3H3_17175.
2) N-Acetyl-L-glutamate => N-Acetyl-L-glutamate 5-phosphate. ATP + N-Acetyl-L-glutamate <=> ADP + N-Acetyl-L-glutamate 5-phosphate (R02649, EC 2.7.2.8). Catalysed by acetylglutamate kinase: argB (CSC3H3_03205).
3) N-Acetyl-L-glutamate 5-phosphate => N-Acetyl-L-glutamate 5-semialdehyde. N-Acetyl-L-glutamate 5-semialdehyde + Orthophosphate + NADP+ <=> N-Acetyl-L-glutamate 5-phosphate + NADPH + H+ (R03443, EC 1.2.1.38). Catalysed by N-acetyl-gamma-glutamyl-phosphate reductase: CSC3H3_07605.
4) N-Acetyl-L-glutamate 5-semialdehyde => N-Acetylornithine. N-Acetylornithine + 2-Oxoglutarate <=> N-Acetyl-L-glutamate 5-semialdehyde + L-Glutamate (R02283, EC 2.6.1.11). Catalysed by acetylornithine/N-succinyldiaminopimelate aminotransferase: CSC3H3_00190.
5) N-Acetylornithine => L-Ornithine. N-Acetylornithine + H2O <=> Acetate + L-Ornithine (R00669, EC 3.5.1.16). Catalysed by acetylornithine deacetylase: argE (CSC3H3_00100), argE (CSC3H3_04985), CSC3H3_10650. Alternatively: N-Acetylornithine + L-Glutamate <=> L-Ornithine + N-Acetyl-L-glutamate (R02282, EC 2.3.1.35). Catalysed by glutamate N-acetyltransferase / amino-acid N-acetyltransferase: CSC3H3_17175.

Glycolysis, core module involving three-carbon compounds (module M00002, complete in this genome):
1) Glycerone phosphate <=> D-Glyceraldehyde 3-phosphate. D-Glyceraldehyde 3-phosphate <=> Glycerone phosphate (R01015, EC 5.3.1.1). Catalysed by triosephosphate isomerase (TIM): CSC3H3_10080.
2) D-Glyceraldehyde 3-phosphate <=> 3-Phospho-D-glyceroyl phosphate. D-Glyceraldehyde 3-phosphate + Orthophosphate + NAD+ <=> 3-Phospho-D-glyceroyl phosphate + NADH + H+ (R01061, EC 1.2.1.12). Catalysed by glyceraldehyde 3-phosphate dehydrogenase (phosphorylating): gap (CSC3H3_06835).
3) 3-Phospho-D-glyceroyl phosphate <=> 3-Phospho-D-glycerate. ATP + 3-Phospho-D-glycerate <=> ADP + 3-Phospho-D-glyceroyl phosphate (R01512, EC 2.7.2.3). Catalysed by phosphoglycerate kinase: pgk (CSC3H3_02170).
4) 3-Phospho-D-glycerate <=> 2-Phospho-D-glycerate. 2-Phospho-D-glycerate <=> 3-Phospho-D-glycerate (R01518, EC 5.4.2.11, 5.4.2.12). Catalysed by 2,3-bisphosphoglycerate-independent phosphoglycerate mutase: CSC3H3_02250; 2,3-bisphosphoglycerate-dependent phosphoglycerate mutase: CSC3H3_24130.
5) 2-Phospho-D-glycerate <=> Phosphoenolpyruvate. 2-Phospho-D-glycerate <=> Phosphoenolpyruvate + H2O (R00658, EC 4.2.1.11). Catalysed by enolase 1/2/3: CSC3H3_10060.
6) Phosphoenolpyruvate => Pyruvate. ATP + Pyruvate <=> ADP + Phosphoenolpyruvate (R00200, EC 2.7.1.40). Catalysed by pyruvate kinase: pyk (CSC3H3_07460).

Pentose phosphate pathway, non-oxidative phase, fructose-6P => ribose-5P (module M00007, complete in this genome):
1) D-Fructose 6-phosphate + D-Glyceraldehyde 3-phosphate <=> D-Erythrose 4-phosphate + D-Xylulose 5-phosphate (R01067, EC 2.2.1.1). Catalysed by transketolase: tkt (CSC3H3_06840), tkt (CSC3H3_22330).
2) D-Erythrose 4-phosphate + D-Fructose 6-phosphate <=> Sedoheptulose 7-phosphate + D-Glyceraldehyde 3-phosphate. Sedoheptulose 7-phosphate + D-Glyceraldehyde 3-phosphate <=> D-Erythrose 4-phosphate + D-Fructose 6-phosphate (R08575, EC 2.2.1.2). Catalysed by transaldolase: fsa (CSC3H3_01730).
3) Sedoheptulose 7-phosphate + D-Glyceraldehyde 3-phosphate <=> D-Ribose 5-phosphate + D-Xylulose 5-phosphate (R01641, EC 2.2.1.1). Catalysed by transketolase: tkt.
4) D-Xylulose 5-phosphate <=> D-Ribulose 5-phosphate. D-Ribulose 5-phosphate <=> D-Xylulose 5-phosphate (R01529, EC 5.1.3.1). Catalysed by ribulose-phosphate 3-epimerase: CSC3H3_18375.
5) D-Ribulose 5-phosphate <=> D-Ribose 5-phosphate. D-Ribose 5-phosphate <=> D-Ribulose 5-phosphate (R01056, EC 5.3.1.6). Catalysed by ribose 5-phosphate isomerase B: rpiB (CSC3H3_09755).

Serine biosynthesis, glycerate-3P => serine (module M00020, complete in this genome):
1) 3-Phospho-D-glycerate <=> 3-Phosphonooxypyruvate. 3-Phospho-D-glycerate + NAD+ <=> 3-Phosphonooxypyruvate + NADH + H+ (R01513, EC 1.1.1.95). Catalysed by D-3-phosphoglycerate dehydrogenase / 2-oxoglutarate reductase: CSC3H3_11555.
2) 3-Phosphonooxypyruvate <=> O-Phospho-L-serine. O-Phospho-L-serine + 2-Oxoglutarate <=> 3-Phosphonooxypyruvate + L-Glutamate (R04173, EC 2.6.1.52). Catalysed by phosphoserine aminotransferase: CSC3H3_08230.
3) O-Phospho-L-serine => L-Serine. O-Phospho-L-serine + H2O <=> L-Serine + Orthophosphate (R00582, EC 3.1.3.3). Catalysed by phosphoserine phosphatase: serB (CSC3H3_13895).

Citrate cycle, first carbon oxidation, oxaloacetate => 2-oxoglutarate (module M00010, complete in this genome):
1) Oxaloacetate + Acetyl-CoA => Citrate. Citrate + CoA <=> Acetyl-CoA + H2O + Oxaloacetate (R00351, EC 2.3.3.1). Catalysed by citrate synthase: gltA (CSC3H3_10135), CSC3H3_15615.
2) Citrate => Isocitrate. Citrate <=> cis-Aconitate + H2O (R01325, EC 4.2.1.3). Catalysed by aconitate hydratase A / 2-methylisocitrate dehydratase: acnA (CSC3H3_16310). Then: Isocitrate <=> cis-Aconitate + H2O (R01900, EC 4.2.1.3). Catalysed by aconitate hydratase A / 2-methylisocitrate dehydratase: acnA. Alternatively: Citrate <=> Isocitrate (R01324, EC 4.2.1.3). Catalysed by aconitate hydratase A / 2-methylisocitrate dehydratase: acnA.
3) Isocitrate => 2-Oxoglutarate. Isocitrate + NADP+ <=> Oxalosuccinate + NADPH + H+ (R01899, EC 1.1.1.42). Catalysed by isocitrate dehydrogenase: CSC3H3_13565. Then: Oxalosuccinate <=> 2-Oxoglutarate + CO2 (R00268, EC 1.1.1.42). Catalysed by isocitrate dehydrogenase: CSC3H3_13565. Alternatively: Isocitrate + NADP+ <=> 2-Oxoglutarate + CO2 + NADPH + H+ (R00267, EC 1.1.1.42). Catalysed by isocitrate dehydrogenase: CSC3H3_13565.

Proline biosynthesis, glutamate => proline (module M00015, complete in this genome):
1) L-Glutamate => L-Glutamyl 5-phosphate. ATP + L-Glutamate <=> ADP + L-Glutamyl 5-phosphate (R00239, EC 2.7.2.11). Catalysed by glutamate 5-kinase: CSC3H3_15705.
2) L-Glutamyl 5-phosphate => L-Glutamate 5-semialdehyde. L-Glutamate 5-semialdehyde + Orthophosphate + NADP+ <=> L-Glutamyl 5-phosphate + NADPH + H+ (R03313, EC 1.2.1.41). Catalysed by glutamate-5-semialdehyde dehydrogenase: CSC3H3_02290.
3) L-Glutamate 5-semialdehyde => (S)-1-Pyrroline-5-carboxylate. L-Glutamate 5-semialdehyde <=> (S)-1-Pyrroline-5-carboxylate + H2O (R03314). Non-enzymatic.
4) (S)-1-Pyrroline-5-carboxylate => L-Proline. L-Proline + NADP+ <=> (S)-1-Pyrroline-5-carboxylate + NADPH + H+ (R01251, EC 1.5.1.2). Catalysed by pyrroline-5-carboxylate reductase: CSC3H3_15545.

Arginine biosynthesis, ornithine => arginine (module M00844, complete in this genome):
1) Carbamoyl phosphate + L-Ornithine => L-Citrulline. Carbamoyl phosphate + L-Ornithine <=> Orthophosphate + L-Citrulline (R01398, EC 2.1.3.3). Catalysed by ornithine carbamoyltransferase: argF (CSC3H3_00195).
2) L-Citrulline + L-Aspartate => N-(L-Arginino)succinate. ATP + L-Citrulline + L-Aspartate <=> AMP + Diphosphate + N-(L-Arginino)succinate (R01954, EC 6.3.4.5). Catalysed by argininosuccinate synthase: CSC3H3_00135.
3) N-(L-Arginino)succinate => L-Arginine + Fumarate. N-(L-Arginino)succinate <=> Fumarate + L-Arginine (R01086, EC 4.3.2.1). Catalysed by argininosuccinate lyase: argH (CSC3H3_16775), argH (CSC3H3_21145).

Cysteine biosynthesis, serine => cysteine (module M00021, complete in this genome):
1) L-Serine => O-Acetyl-L-serine. L-Serine + Acetyl-CoA <=> O-Acetyl-L-serine + CoA (R00586, EC 2.3.1.30). Catalysed by serine O-acetyltransferase: cysE (CSC3H3_11370).
2) O-Acetyl-L-serine + Hydrogen sulfide => L-Cysteine. O-Acetyl-L-serine + Hydrogen sulfide <=> L-Cysteine + Acetate (R00897, EC 2.5.1.47). Catalysed by cysteine synthase: CSC3H3_08030, CSC3H3_12005, cysK (CSC3H3_19830).

Isoleucine biosynthesis, pyruvate => 2-oxobutanoate (module M00535, partly present):
1) Pyruvate => (R)-2-Methylmalate. Reaction R07399. No gene is listed for this step.
2) (R)-2-Methylmalate => 2-Methylmaleate. (R)-2-Methylmalate <=> 2-Methylmaleate + H2O (R03896, EC 4.2.1.35). Catalysed by 3-isopropylmalate/(R)-2-methylmalate dehydratase large subunit: leuC (CSC3H3_02030); 3-isopropylmalate/(R)-2-methylmalate dehydratase small subunit: leuD (CSC3H3_02020).
3) 2-Methylmaleate => D-erythro-3-Methylmalate. 2-Methylmaleate + H2O <=> D-erythro-3-Methylmalate (R03898, EC 4.2.1.35). Catalysed by 3-isopropylmalate/(R)-2-methylmalate dehydratase large subunit: leuC; 3-isopropylmalate/(R)-2-methylmalate dehydratase small subunit: leuD.
4) D-erythro-3-Methylmalate => 2-Oxobutanoate. 2-Oxobutanoate + CO2 + NADH + H+ <=> D-erythro-3-Methylmalate + NAD+ (R00994, EC 1.1.1.85). Catalysed by 3-isopropylmalate dehydrogenase: leuB (CSC3H3_02015), CSC3H3_21870.

Tyrosine biosynthesis, chorismate => arogenate => tyrosine (module M00040, partly present):
1) Chorismate <=> Prephenate (R01715, EC 5.4.99.5). Catalysed by chorismate mutase / prephenate dehydratase: CSC3H3_16840.
2) Prephenate => L-Arogenate. Reaction R01731. No gene is listed for this step.
3) L-Arogenate => L-Tyrosine. L-Arogenate + NAD+ <=> L-Tyrosine + CO2 + NADH + H+ (R00732, EC 1.3.1.43). Catalysed by cyclohexadieny/prephenate dehydrogenase: CSC3H3_16830.

Formaldehyde assimilation, ribulose monophosphate pathway (module M00345, partly present):
1) D-Ribulose 5-phosphate + Formaldehyde <=> D-arabino-Hex-3-ulose 6-phosphate. Reaction R05338. No gene is listed for this step.
2) D-arabino-Hex-3-ulose 6-phosphate <=> D-Fructose 6-phosphate. Reaction R05339. No gene is listed for this step.
3) D-Fructose 6-phosphate <=> D-Fructose 1,6-bisphosphate. ATP + D-Fructose 6-phosphate <=> ADP + D-Fructose 1,6-bisphosphate (R00756, EC 2.7.1.11). Catalysed by ATP-dependent phosphofructokinase / diphosphate-dependent phosphofructokinase: CSC3H3_12995.
4) D-Fructose 1,6-bisphosphate <=> D-Glyceraldehyde 3-phosphate. D-Fructose 1,6-bisphosphate <=> Glycerone phosphate + D-Glyceraldehyde 3-phosphate (R01068, EC 4.1.2.13). Catalysed by fructose-bisphosphate aldolase, class II: CSC3H3_09265, CSC3H3_22350.

Further reactions:
  N-Acetyl-L-citrulline => L-Citrulline. N-Acetyl-L-citrulline + H2O <=> Acetate + L-Citrulline (R09107, EC 3.5.1.16). Catalysed by acetylornithine deacetylase: argE, CSC3H3_10650.
  L-Threonine => 2-Oxobutanoate. L-Threonine <=> 2-Oxobutanoate + Ammonia (R00996, EC 4.3.1.19). Catalysed by threonine dehydratase: CSC3H3_02855, CSC3H3_07940, CSC3H3_08190, CSC3H3_09860.
  L-Methionine => S-Adenosyl-L-methionine. Orthophosphate + Diphosphate + S-Adenosyl-L-methionine <=> ATP + L-Methionine + H2O (R00177, EC 2.5.1.6). Catalysed by S-adenosylmethionine synthetase: CSC3H3_19940.
  S-Adenosyl-L-homocysteine => S-Ribosyl-L-homocysteine. S-Adenosyl-L-homocysteine + H2O <=> S-Ribosyl-L-homocysteine + Adenine (R00194, EC 3.2.2.9). Catalysed by adenosylhomocysteine nucleosidase: CSC3H3_19030.
  O-Phospho-L-homoserine => L-Threonine. O-Phospho-L-homoserine + H2O <=> L-Threonine + Orthophosphate (R01466, EC 4.2.3.1). Catalysed by threonine synthase: CSC3H3_16505.
  Prephenate => Phenylpyruvate. Prephenate <=> Phenylpyruvate + H2O + CO2 (R01373, EC 4.2.1.51). Catalysed by prephenate dehydratase: CSC3H3_17785; chorismate mutase / prephenate dehydratase: CSC3H3_16840.
  Phenylpyruvate => L-Phenylalanine. L-Phenylalanine + 2-Oxoglutarate <=> Phenylpyruvate + L-Glutamate (R00694, EC 2.6.1.1, 2.6.1.9). Catalysed by aspartate aminotransferase: CSC3H3_15435; histidinol-phosphate aminotransferase: CSC3H3_16835.
  Prephenate => 3-(4-Hydroxyphenyl)pyruvate. Prephenate + NAD+ <=> 3-(4-Hydroxyphenyl)pyruvate + CO2 + NADH + H+ (R01728, EC 1.3.1.12). Catalysed by cyclohexadieny/prephenate dehydrogenase: CSC3H3_16830.
  3-(4-Hydroxyphenyl)pyruvate => L-Tyrosine. L-Tyrosine + 2-Oxoglutarate <=> 3-(4-Hydroxyphenyl)pyruvate + L-Glutamate (R00734, EC 2.6.1.1, 2.6.1.9). Catalysed by aspartate aminotransferase: CSC3H3_15435; histidinol-phosphate aminotransferase: CSC3H3_16835.
  L-Arogenate => L-Phenylalanine. L-Arogenate <=> L-Phenylalanine + H2O + CO2 (R00691, EC 4.2.1.51). Catalysed by prephenate dehydratase: CSC3H3_17785; chorismate mutase / prephenate dehydratase: CSC3H3_16840.
  D-Ribose 5-phosphate => 5-Phospho-alpha-D-ribose 1-diphosphate. ATP + D-Ribose 5-phosphate <=> AMP + 5-Phospho-alpha-D-ribose 1-diphosphate (R01049, EC 2.7.6.1). Catalysed by ribose-phosphate pyrophosphokinase: CSC3H3_15505.
  L-Aspartate 4-semialdehyde => L-2,4-Diaminobutanoate. L-Glutamate + L-Aspartate 4-semialdehyde <=> 2-Oxoglutarate + L-2,4-Diaminobutanoate (R06977, EC 2.6.1.76). Catalysed by diaminobutyrate-2-oxoglutarate transaminase: ectB (CSC3H3_09570), CSC3H3_23820.
  Pyruvate => Oxaloacetate. ATP + Pyruvate + HCO3- <=> ADP + Orthophosphate + Oxaloacetate (R00344, EC 6.4.1.1). Catalysed by pyruvate carboxylase: CSC3H3_17000.
  3-Methyl-2-oxobutanoic acid => alpha-Isopropylmalate. alpha-Isopropylmalate + CoA <=> Acetyl-CoA + 3-Methyl-2-oxobutanoic acid + H2O (R01213, EC 2.3.3.13). Catalysed by 2-isopropylmalate synthase: CSC3H3_03870, CSC3H3_05290.
  alpha-Isopropylmalate => (2R,3S)-3-Isopropylmalate. (2R,3S)-3-Isopropylmalate <=> alpha-Isopropylmalate (R10170, EC 4.2.1.33). Catalysed by 3-isopropylmalate/(R)-2-methylmalate dehydratase large subunit: leuC; 3-isopropylmalate/(R)-2-methylmalate dehydratase small subunit: leuD.
  (2R,3S)-3-Isopropylmalate => 4-Methyl-2-oxopentanoate. (2R,3S)-3-Isopropylmalate + NAD+ <=> 4-Methyl-2-oxopentanoate + CO2 + NADH + H+ (R10052, EC 1.1.1.85). Catalysed by 3-isopropylmalate dehydrogenase: leuB, CSC3H3_21870.
  L-Aspartate <=> Oxaloacetate. L-Aspartate + 2-Oxoglutarate <=> Oxaloacetate + L-Glutamate (R00355, EC 2.6.1.1). Catalysed by aspartate aminotransferase: CSC3H3_15435.
  L-Aspartate => L-Asparagine. ATP + L-Aspartate + L-Glutamine + H2O <=> AMP + Diphosphate + L-Asparagine + L-Glutamate (R00578, EC 6.3.5.4). Catalysed by asparagine synthase (glutamine-hydrolysing): asnB (CSC3H3_12230), CSC3H3_14195, asnB (CSC3H3_15445).
  L-Glutamate => L-Glutamine. ATP + L-Glutamate + Ammonia <=> ADP + Orthophosphate + L-Glutamine (R00253, EC 6.3.1.2). Catalysed by glutamine synthetase: CSC3H3_01695, CSC3H3_07080, CSC3H3_08750, CSC3H3_10535, glnA (CSC3H3_11195).
  L-Glutamine => L-Glutamate. 2 L-Glutamate + NADP+ <=> L-Glutamine + 2-Oxoglutarate + NADPH + H+ (R00114, EC 1.4.1.13). Catalysed by glutamate synthase (NADPH) large chain: CSC3H3_17055; glutamate synthase (NADPH) small chain: CSC3H3_17060.
  L-Threonine <=> Glycine. L-Threonine <=> Glycine + Acetaldehyde (R00751, EC 4.1.2.48). Catalysed by threonine aldolase: CSC3H3_03655, CSC3H3_03660.
  Glycine <=> L-Serine. 5,10-Methylenetetrahydrofolate + Glycine + H2O <=> Tetrahydrofolate + L-Serine (R00945, EC 2.1.2.1). Catalysed by glycine hydroxymethyltransferase: glyA (CSC3H3_09750), glyA (CSC3H3_23670).
  L-Serine => Pyruvate. L-Serine <=> Pyruvate + Ammonia (R00220, EC 4.3.1.17, 4.3.1.19). Catalysed by L-serine dehydratase: CSC3H3_02255, CSC3H3_10565; threonine dehydratase: CSC3H3_02855, CSC3H3_07940, CSC3H3_08190, CSC3H3_09860.
  (S)-1-Pyrroline-5-carboxylate => L-Proline. L-Proline + NAD+ <=> (S)-1-Pyrroline-5-carboxylate + NADH + H+ (R01248, EC 1.5.1.2). Catalysed by pyrroline-5-carboxylate reductase: CSC3H3_15545.
  O-Phospho-L-serine => L-Cysteine. O-Phospho-L-serine + Hydrogen sulfide <=> L-Cysteine + Orthophosphate (R07274, EC 2.5.1.47). Catalysed by cysteine synthase: CSC3H3_08030, CSC3H3_12005, cysK.
  L-Phenylalanine => L-Tyrosine. Tetrahydrobiopterin + L-Phenylalanine + Oxygen <=> Dihydrobiopterin + L-Tyrosine + H2O (R01795, EC 1.14.16.1). Catalysed by phenylalanine-4-hydroxylase: CSC3H3_17220.
  L-Histidinol => L-Histidine. L-Histidinol + 2 NAD+ + H2O <=> L-Histidine + 2 NADH + 2 H+ (R01158, EC 1.1.1.23). Catalysed by histidinol dehydrogenase: hisD.
  L-Leucine <=> 4-Methyl-2-oxopentanoate. L-Leucine + 2-Oxoglutarate <=> 4-Methyl-2-oxopentanoate + L-Glutamate (R01090, EC 2.6.1.42). Catalysed by branched-chain amino acid aminotransferase: CSC3H3_04710, CSC3H3_09115, CSC3H3_15600.

Modules complete in this genome:
  Valine/isoleucine biosynthesis, pyruvate => valine / 2-oxobutanoate => isoleucine (M00019)
  Serine biosynthesis, glycerate-3P => serine (M00020)
  Cysteine biosynthesis, serine => cysteine (M00021)
  Shikimate pathway, phosphoenolpyruvate + erythrose-4P => chorismate (M00022)
  Tryptophan biosynthesis, chorismate => tryptophan (M00023)
  Histidine biosynthesis, PRPP => histidine (M00026)
  Ornithine biosynthesis, glutamate => ornithine (M00028)
  Ectoine biosynthesis, aspartate => ectoine (M00033)
  Citrate cycle, first carbon oxidation, oxaloacetate => 2-oxoglutarate (M00010)
  Glycolysis, core module involving three-carbon compounds (M00002)
  PRPP biosynthesis, ribose-5P => PRPP (M00005)
  Pentose phosphate pathway, non-oxidative phase, fructose-6P => ribose-5P (M00007)
  Proline biosynthesis, glutamate => proline (M00015)
  Lysine biosynthesis, succinyl-DAP pathway, aspartate => lysine (M00016)
  Methionine biosynthesis, aspartate => homoserine => methionine (M00017)
  Threonine biosynthesis, aspartate => homoserine => threonine (M00018)
  Isoleucine biosynthesis, threonine => 2-oxobutanoate => isoleucine (M00570)
  Leucine biosynthesis, 2-oxoisovalerate => 2-oxoisocaproate (M00432)
  Arginine biosynthesis, ornithine => arginine (M00844)
